# Carbapenem biosynthesis - Sporosarcina sp. ANT_H38
KEGG pathway spoh00332
Organism: Sporosarcina sp. ANT_H38 (Prokaryotes > Bacteria > Bacilli > Sporosarcina)
The steps and any description are KEGG's general ones. This genome's genes are matched to them by orthology.
Only part of this genome's gene assignments is listed here.
Class: Metabolism > Biosynthesis of other secondary metabolites

[Reactions]
L-Glutamate => L-Glutamyl 5-phosphate. ATP + L-Glutamate <=> ADP + L-Glutamyl 5-phosphate (R00239, EC 2.7.2.11). Catalysed by glutamate 5-kinase: proB (GGGNBK_13985).
